One subsystem of CS_bin_18_pep (JianfengLiu1/Biohydrogen_GEMs_iMeta), a genome-scale metabolic model of an organism or community that the file does not name: 5 reactions and 3 genes.
The model file names no subsystems; reactions are grouped by the subsystem or pathway that their identifiers have in BiGG, VMH, KEGG or MetaCyc, so a group may be only a fragment of its pathway.

reaction | equation | compartment | EC | gene rule | PMID
Deoxyadenosine kinase | ATP + Deoxyadenosine => ADP + DAMP + H+ | cytosol | 2.7.1.145, 2.7.1.74, 2.7.1.76 | - | -
Deoxyguanosine kinase | ATP + Deoxyguanosine => ADP + DGMP + H+ | cytosol | 2.7.1.113, 2.7.1.145, 2.7.1.74 | CS_bin_18_GM000705 | -
GDPDPKE | ATP + GTP + 6 H+ => AMP + PppGpp | cytosol | - | CS_bin_18_GM002336 | -
PPGPPDPE | H2O + PppGpp => GTP + 7 H+ + Diphosphate | cytosol | - | CS_bin_18_GM002336 | -
Nucleoside diphosphate kinase  ATPIDP | ATP + IDP <=> ADP + ITP | cytosol | 2.7.4.6 | CS_bin_18_GM001330 | -

Subsystem: Purine metabolism